1522315.4 (emmamglass/ProbioticsAndWomensHealth): Valine, leucine and isoleucine biosynthesis
Organism: Numidum massiliense
18 reactions and 12 genes.
The model file names no subsystems; reactions are grouped by the subsystem or pathway that their identifiers have in BiGG, VMH, KEGG or MetaCyc, so a group may be only a fragment of its pathway.
Identifiers like ntr:B0W44_03080 are KEGG genes, often of other species, which seem to stand in for this genome's matching genes.

1. (2R,3S)-3-isopropylmalate:NAD+ oxidoreductase (rxn37956_c), EC 1.1.1.85
   3-Isopropylmalate + NAD <=> 2-isopropyl-3-oxosuccinate + NADH + H+  (cytosol)
   Genes: ntr:B0W44_03080

2. L-Isoleucine:NAD+ oxidoreductase(deaminating) (rxn01573_c), EC 1.4.1.9
   L-Isoleucine + H2O + NAD <=> 3MOP + NADH + NH3 + H+  (cytosol)
   Genes: ntr:B0W44_13425

3. (S)-2-acetolactate pyruvate-lyase (carboxylating) (rxn30334_c), EC 2.2.1.6, 4.1.3.18
   2 Pyruvate + H+ => CO2 + (2S)-2-hydroxy-2-methyl-3-oxobutanoate  (cytosol)
   Genes: ntr:B0W44_03065 or keb:GXN75_06585

4. (R)-2,3-Dihydroxy-3-methylbutanoate:NADP+ oxidoreductase (isomerizing) (rxn35351_c), EC 1.1.1.86
   NADPH + H+ + (2S)-2-hydroxy-2-methyl-3-oxobutanoate <=> (2R)-2,3-dihydroxy-3-methylbutanoate + NADP  (cytosol)
   Genes: ntr:B0W44_03070

5. (R)-2,3-Dihydroxy-3-methylbutanoate hydro-lyase (rxn35527_c), EC 4.2.1.9
   (2R)-2,3-dihydroxy-3-methylbutanoate => H2O + 3-Methyl-2-oxobutanoate  (cytosol)
   Genes: keb:GXN75_06580

6. 2-Isopropylmalate Synthase (rxn30151_c), EC 2.3.3.13, 4.1.3.12
   H2O + Acetyl-CoA + 3-Methyl-2-oxobutanoate => 2-Isopropylmalate + CoA + H+  (cytosol)
   Genes: ntr:B0W44_02955 or ntr:B0W44_03075 or rho:RHOM_13905

7. Isopropylmalate Isomerase (rxn27543_c), EC 4.2.1.33
   2-Isopropylmalate <=> 2-Isopropylmaleate + H2O  (cytosol)
   Genes: ntr:B0W44_02885 or ntr:B0W44_02890

8. Isopropylmalate Isomerase (rxn33015_c), EC 4.2.1.33
   3-Isopropylmalate <=> H2O + 2-Isopropylmaleate  (cytosol)
   Genes: ntr:B0W44_02885 or ntr:B0W44_02890

9. Valine--Pyruvate Aminotransferase (rxn29946_c), EC 2.6.1.66
   Pyruvate + L-Valine <=> L-Alanine + 3-Methyl-2-oxobutanoate  (cytosol)
   Genes: lrn:CMV25_06685

10. (S)-2-Acetolactate methylmutase (rxn32500_c), EC 1.1.1.86, 5.4.99.3
   (2S)-2-hydroxy-2-methyl-3-oxobutanoate <=> 2-Oxo-3-hydroxyisovalerate  (cytosol)
   Genes: ntr:B0W44_03070

11. (R)-2,3-Dihydroxy-3-methylbutanoate:NADP+ oxidoreductase (rxn31783_c), EC 1.1.1.86
   NADP + 2,3-Dihydroxy-isovalerate <=> NADPH + H+ + 2-Oxo-3-hydroxyisovalerate  (cytosol)
   Genes: ntr:B0W44_03070

12. (R)-2,3-Dihydroxy-3-methylpentanoate:NADP+ oxidoreductase (rxn31982_c), EC 1.1.1.86
   2,3-Dihydroxy-3-methylvalerate + NADP <=> NADPH + H+ + (R)-3-Hydroxy-3-methyl-2-oxopentanoate  (cytosol)
   Genes: ntr:B0W44_03070

13. (S)-2-Aceto-2-hydroxybutanoate:NADP+ oxidoreductase (isomerizing) (rxn32798_c), EC 1.1.1.86, 5.4.99.3
   2-Aceto-2-hydroxybutanoate <=> (R)-3-Hydroxy-3-methyl-2-oxopentanoate  (cytosol)
   Genes: ntr:B0W44_03070

14. Dihydroxy-Acid Dehydratase (rxn27818_c), EC 4.2.1.9
   2,3-Dihydroxy-3-methylvalerate => H2O + 3MOP  (cytosol)
   Genes: keb:GXN75_06580

15. (R)-2-Methylmalate Hydro-Lyase (rxn32196_c), EC 4.2.1.35
   D-Citramalate <=> H2O + Citraconate  (cytosol)
   Genes: ntr:B0W44_02885 or ntr:B0W44_02890

16. 2-methylmaleate hydratase (rxn33387_c)
   Citraconate + H2O <=> D-erythro-3-Methylmalate  (cytosol)
   Genes: ntr:B0W44_02885 or ntr:B0W44_02890

17. (2R,3S)-3-methylmalate:NAD+ oxidoreductase (rxn32091_c), EC 1.1.1.85
   D-erythro-3-Methylmalate + NAD => 2-Oxobutyrate + NADH + CO2  (cytosol)
   Genes: ntr:B0W44_03080

18. Acetolactate Synthase (rxn27667_c), EC 2.2.1.6
   Pyruvate + H+ + 2-Oxobutyrate <=> CO2 + 2-Aceto-2-hydroxybutanoate  (cytosol)
   Genes: ntr:B0W44_03065 or keb:GXN75_06585

Genes: ntr:B0W44_03080, ntr:B0W44_13425, ntr:B0W44_03065, keb:GXN75_06585, ntr:B0W44_02955, ntr:B0W44_03075, rho:RHOM_13905, lrn:CMV25_06685, ntr:B0W44_03070, keb:GXN75_06580, ntr:B0W44_02885, ntr:B0W44_02890